Path2Models BMID000000141743: Nitrotoluene degradation
Organism: Klebsiella oxytoca (strain ATCC 8724 / DSM 4798 / JCM 20051 / NBRC 3318 / NRRL B-199 / KCTC 1686)
4 reactions and 4 genes.
The model assigns no subsystems; reactions are grouped by the KEGG pathway of their KEGG reaction, so a group may be only a fragment of its pathway. Arrows are two-way because the pipeline did not curate directions.

1. R08034 (MNXR17778_i), EC 1.12.7.2, 1.12.99.6, 1.2.7.1, 1.2.7.4, 1.2.99.2, 2.1.1.245
   2,4-Diamino-6-nitrotoluene <-> 2,4-Diamino-6-hydroxylaminotoluene  (intracellular)
   Genes: KOX_23335

2. R08042 (MNXR17785_i), EC 1.-.-.-
   H2O + 2-hydroxylamino-4,6-dinitrotoluene + 2 NAD(+) <-> 2 H(+) + 2 NADH(2-) + 2,4,6-trinitrotoluene  (intracellular)
   Genes: KOX_13625 or KOX_15665 or KOX_22095

3. R08017 (MNXR17762_i), EC 1.-.-.-
   2 H(+) + 2 NADH(2-) + 2,4,6-trinitrotoluene <-> 4-hydroxylamino-2,6-dinitrotoluene + H2O + 2 NAD(+)  (intracellular)
   Genes: KOX_13625 or KOX_15665 or KOX_22095

4. R08014 (MNXR8970_i), EC 1.-.-.-, 1.7.1.-
   2 H(+) + 2,4,6-trinitrotoluene + 2 NADPH <-> 4-hydroxylamino-2,6-dinitrotoluene + H2O + 2 NADP(+)  (intracellular)
   Genes: KOX_13625 or KOX_15665 or KOX_22095